MetaCyc:3,8-divinyl-chlorophyllide a biosynthesis I (aerobic, light-dependent) in an organism or community that the file does not name
Subsystem of Model Exported from COBRA Toolbox (emilpaulitz/PCM), a genome-scale metabolic model of an organism or community that the file does not name. It holds 5 reactions and 5 genes.

1. magnesium-protoporphyrin IX monomethyl ester (oxidative) cyclase (MgPPOR_h2), EC 1.14.13.81
   NADPH + O2, oxygen + H+, proton + 13(1)-Hydroxy-magnesium-protoporphyrin IX 13-monomethyl ester + 1.24699 prot_G00888 → 2 H2O, water + NADP+ + 13(1)-Oxo-magnesium-protoporphyrin IX 13-monomethyl ester  (chloroplast)
   Genes: ATZin9_3G52080

2. uroporphyrinogen III decarboxylase d0 (UPPD_h_EXP_1), EC 4.1.1.37
   4 H+, proton + Uroporphyrinogen_III + 31.8805 prot_G00455 → Coproporphyrinogen_III + 4 CO2, carbon dioxide  (chloroplast)
   Genes: ATZin9_2G40570

3. coproporphyrinogen III oxidase d0 (CPPGO_h), EC 1.3.3.3
   O2, oxygen + 2 H+, proton + Coproporphyrinogen_III + 0.639149 prot_G00028 → 2 H2O, water + Protoporphyrinogen_IX + 2 CO2, carbon dioxide  (chloroplast)
   Genes: ATZin9_1G12160

4. protoporphyrinogen-IX:oxygen oxidoreductase (R03222), EC 1.3.3.4
   3 O2, oxygen + Protoporphyrinogen_IX + 2.22153 prot_G00995 → 3 Hydrogen peroxide + Protoporphyrin  (chloroplast)
   Genes: ATZin9_4G12500

5. uroporphyrinogen III decarboxylase d0 (UPPD_h_EXP_2), EC 4.1.1.37
   4 H+, proton + Uroporphyrinogen_III + 33.8941 prot_G00699 → Coproporphyrinogen_III + 4 CO2, carbon dioxide  (chloroplast)
   Genes: ATZin9_3G24010